One subsystem of Gut microbiome atlas model msp_0110, a genome-scale metabolic model of Bilophila wadsworthia (metagenomic species pangenome msp_0110): 3 reactions.
The model file names no subsystems; reactions are grouped by the subsystem or pathway that their identifiers have in BiGG, VMH, KEGG or MetaCyc, so a group may be only a fragment of its pathway.

- HMG-CoA <-> Acetyl-CoA + Acetoacetate in the cytosol. (S)-3-Hydroxy-3-methylglutaryl-CoA acetoacetate-lyase (EC 4.1.3.4), no gene assigned.
- Succinyl-CoA + Acetoacetate <-> Succinate + Acetoacetyl-CoA in the cytosol. Succinyl-CoA:3-oxo-acid CoA-transferase (EC 2.8.3.5), no gene assigned.
- NAD + (R)-3-Hydroxybutanoate <-> NADH + H+ + Acetoacetate in the cytosol. (R)-3-Hydroxybutanoate:NAD+ oxidoreductase (EC 1.1.1.30), no gene assigned.

Subsystem: Synthesis and degradation of ketone bodies